Cardiolipin Biosynthesis CL(14:0/16:0/i-18:0/a-21:0) (SMP0274456)

Organism: Mus musculus
Category: Metabolite Pathway / Metabolic

Summary
Cardiolipin (CL) is an important component of the inner mitochondrial membrane where it constitutes about 20% of the total lipid composition. It is essential for the optimal function of numerous enzymes that are involved in mitochondrial energy metabolism (Wikipedia). Cardiolipin biosynthesis occurs mainly in the mitochondria, but there also exists an alternative synthesis route for CDP-diacylglycerol that takes place in the endoplasmic reticulum. This second route may supplement this pathway. All membrane-localized enzymes are coloured dark green in the image. First, dihydroxyacetone phosphate (or glycerone phosphate) from glycolysis is used by the cytosolic enzyme glycerol-3-phosphate dehydrogenase [NAD(+)] to synthesize sn-glycerol 3-phosphate. Second, the mitochondrial outer membrane enzyme glycerol-3-phosphate acyltransferase esterifies an acyl-group to the sn-1 position of sn-glycerol 3-phosphate to form 1-acyl-sn-glycerol 3-phosphate (lysophosphatidic acid or LPA). Third, the enzyme 1-acyl-sn-glycerol-3-phosphate acyltransferase converts LPA into phosphatidic acid (PA or 1,2-diacyl-sn-glycerol 3-phosphate) by esterifying an acyl-group to the sn-2 position of the glycerol backbone. PA is then transferred to the inner mitochondrial membrane to continue cardiolipin synthesis. Fourth, magnesium-dependent phosphatidate cytidylyltransferase catalyzes the conversion of PA into CDP-diacylglycerol. Fifth, CDP-diacylglycerol--glycerol-3-phosphate 3-phosphatidyltransferase synthesizes phosphatidylglycerophosphate (PGP). Sixth, phosphatidylglycerophosphatase and protein-tyrosine phosphatase dephosphorylates PGP to form phosphatidylglycerol (PG). Last, cardiolipin synthase catalyzes the synthesis of cardiolipin by transferring a phosphatidyl group from a second CDP-diacylglycerol to PG. It requires a divalent metal cation cofactor.

References
PMID 3027100, PMID 3755721, PMID 3015943, PMID 1721057, PMID 16682971, PMID 16141072